hypoglycin biosynthesis in Brevundimonas naejangsanensis
Subsystem of Brevundimonas-naejangsanensis (paromita98/RECONSTRUCTION-OF-GENOME-SCALE-METABOLIC-MODEL), a genome-scale metabolic model of Brevundimonas naejangsanensis. It holds 14 reactions and 3 genes.

1. L-serine ammonia-lyase, EC 4.3.1.19, 4.2.1.16
   L-Serine -> Pyruvate + NH3  (cytosol)
   KEGG R00220, R00223; MetaNetX MNXR104339

2. glutathione gamma-glutamylaminopeptidase, EC 3.4.19.13
   H2O + GSH -> L-Glutamate + Cys-Gly  (cytosol)
   Genes: NZ_CP032707_1_2005190_2006782 or NZ_CP032707_1_716228_714819
   KEGG R00494; MetaNetX MNXR100136

3. leukotriene-C4 hydrolase, EC 2.3.2.2
   H2O + Leukotriene C4 <-> L-Glutamate + LTD4  (cytosol)
   Genes: NZ_CP032707_1_2005190_2006782 or NZ_CP032707_1_716228_714819
   KEGG R09875; MetaNetX MNXR113275

4. (5-Glutamyl)-peptide:amino-acid 5-glutamyltransferase, EC 2.3.2.2
   L-Glutamate + L-3-Cyanoalanine <-> H2O + gamma-Glutamyl-beta-cyanoalanine  (cytosol)
   Genes: NZ_CP032707_1_2005190_2006782 or NZ_CP032707_1_716228_714819
   KEGG R03970; MetaNetX MNXR105361

5. gamma-glutamyltranspeptidase family protein, EC 2.3.2.2
   H+ + L-Glutamate + L-3-Cyanoalanine -> H2O + CO2 + gamma-Glutamyl-3-aminopropiononitrile  (cytosol)
   Genes: NZ_CP032707_1_2005190_2006782 or NZ_CP032707_1_716228_714819

6. gamma-Glutamyl-beta-aminopropiononitrile amidohydrolase, EC 2.3.2.2
   L-Glutamate + 3-Aminopropiononitrile <-> H2O + gamma-Glutamyl-3-aminopropiononitrile  (cytosol)
   Genes: NZ_CP032707_1_2005190_2006782 or NZ_CP032707_1_716228_714819
   KEGG R03971; MetaNetX MNXR108560

7. (5-Glutamyl)-peptide:amino-acid 5-glutamyltransferase, EC 2.3.2.2
   Leukotriene C4 + Amino acid <-> LTD4 + 5-L-Glutamyl amino acid  (cytosol)
   Genes: NZ_CP032707_1_2005190_2006782 or NZ_CP032707_1_716228_714819
   KEGG R03867; MetaNetX MNXR108487

8. (5-L-glutamyl)-peptide:amino-acid 5-glutamyltransferase, EC 2.3.2.2
   H+ + (5-L-Glutamyl)-peptide + Amino acid <-> Peptide + 5-L-Glutamyl amino acid  (cytosol)
   Genes: NZ_CP032707_1_2005190_2006782 or NZ_CP032707_1_716228_714819
   KEGG R04159; MetaNetX MNXR108697

9. (5-L-glutamyl)-peptide:taurine 5-glutamyltransferase, EC 2.3.2.2
   H+ + Taurine + (5-L-Glutamyl)-peptide <-> 5-Glutamyl-taurine + Peptide  (cytosol)
   Genes: NZ_CP032707_1_2005190_2006782 or NZ_CP032707_1_716228_714819
   KEGG R01687; MetaNetX MNXR107121

10. (5-L-glutamyl)-peptide:Se-Methylselenocysteine 5-glutamyltransferase, EC 2.3.2.2
   H+ + (5-L-Glutamyl)-peptide + Se-Methylselenocysteine <-> Peptide + 5-L-Glutamyl-Se-methylselenocysteine  (cytosol)
   Genes: NZ_CP032707_1_2005190_2006782 or NZ_CP032707_1_716228_714819
   KEGG R04935; MetaNetX MNXR109232

11. glutathione:L-amino-acid 5-glutamyltransferase, EC 2.3.2.2
   GSH + L-Amino acid <-> Cys-Gly + (5-L-Glutamyl)-L-amino acid  (cytosol)
   Genes: NZ_CP032707_1_2005190_2006782 or NZ_CP032707_1_716228_714819
   KEGG R01262; MetaNetX MNXR106892

12. L-threonine ammonia-lyase (2-oxobutanoate-forming), EC 4.3.1.19, 4.2.1.16
   L-Threonine -> NH3 + 2-Oxobutyrate  (cytosol)
   Genes: NZ_CP032707_1_1563111_1561567
   KEGG R00996; MetaNetX MNXR104714

13. gamma-glutamyltranspeptidase family protein, EC 2.3.2.2
   H2O + R-S-Glutathione -> L-Glutamate + R-S-Alanylglycine  (cytosol)
   Genes: NZ_CP032707_1_2005190_2006782 or NZ_CP032707_1_716228_714819

14. (5-Glutamyl)-peptide:amino-acid 5-glutamyltransferase, EC 2.3.2.2
   H2O + H+ + R-S-Glutathione -> L-Glutamate + R-S-Cysteinylglycine  (cytosol)
   Genes: NZ_CP032707_1_2005190_2006782 or NZ_CP032707_1_716228_714819
   KEGG R03916; MetaNetX MNXR108524

Genes: NZ_CP032707_1_2005190_2006782, NZ_CP032707_1_716228_714819, NZ_CP032707_1_1563111_1561567